A KEGG organism pathway
Organism: Citrobacter sp. CRE-46 (Prokaryotes > Bacteria > Enterobacteria > Citrobacter)
The steps and any description are KEGG's general ones. This genome's genes are matched to them by orthology.

Reactions
  UDP-N-acetyl-alpha-D-glucosamine => UDP-N-acetyl-3-(1-carboxyvinyl)-D-glucosamine. Phosphoenolpyruvate + UDP-N-acetyl-alpha-D-glucosamine <=> UDP-N-acetyl-3-(1-carboxyvinyl)-D-glucosamine + Orthophosphate (R00660, EC 2.5.1.7). Catalysed by UDP-N-acetylglucosamine 1-carboxyvinyltransferase: murA (AN232_07275).
  UDP-N-acetyl-3-(1-carboxyvinyl)-D-glucosamine => UDP-N-acetylmuramate. UDP-N-acetylmuramate + NAD+ <=> UDP-N-acetyl-3-(1-carboxyvinyl)-D-glucosamine + NADH + H+ (R03191, EC 1.3.1.98). Catalysed by UDP-N-acetylmuramate dehydrogenase: AN232_03085.
  UDP-N-acetylmuramate => UDP-N-acetylmuramoyl-L-alanine. ATP + UDP-N-acetylmuramate + L-Alanine <=> ADP + Orthophosphate + UDP-N-acetylmuramoyl-L-alanine (R03193, EC 6.3.2.8). Catalysed by UDP-N-acetylmuramate--alanine ligase: AN232_26015.
  UDP-N-acetylmuramoyl-L-alanine => UDP-N-acetylmuramoyl-L-alanyl-D-glutamate. ATP + UDP-N-acetylmuramoyl-L-alanine + D-Glutamate <=> ADP + Orthophosphate + UDP-N-acetylmuramoyl-L-alanyl-D-glutamate (R02783, EC 6.3.2.9). Catalysed by UDP-N-acetylmuramoylalanine--D-glutamate ligase: AN232_26030.
  UDP-N-acetylmuramoyl-L-alanyl-gamma-D-glutamyl-L-lysine + D-Alanyl-D-alanine => UDPMurNAc(oyl-L-Ala-D-gamma-Glu-L-Lys-D-Ala-D-Ala). ATP + UDP-N-acetylmuramoyl-L-alanyl-gamma-D-glutamyl-L-lysine + D-Alanyl-D-alanine <=> ADP + Orthophosphate + UDPMurNAc(oyl-L-Ala-D-gamma-Glu-L-Lys-D-Ala-D-Ala) (R04573, EC 6.3.2.10). Catalysed by UDP-N-acetylmuramoyl-tripeptide--D-alanyl-D-alanine ligase: AN232_26040.
  UDPMurNAc(oyl-L-Ala-D-gamma-Glu-L-Lys-D-Ala-D-Ala) + di-trans,poly-cis-Undecaprenyl phosphate => MurAc(oyl-L-Ala-D-gamma-Glu-L-Lys-D-Ala-D-Ala)-diphospho-undecaprenol. UDPMurNAc(oyl-L-Ala-D-gamma-Glu-L-Lys-D-Ala-D-Ala) + di-trans,poly-cis-Undecaprenyl phosphate <=> UMP + MurAc(oyl-L-Ala-D-gamma-Glu-L-Lys-D-Ala-D-Ala)-diphospho-undecaprenol (R05629, EC 2.7.8.13). Catalysed by phospho-N-acetylmuramoyl-pentapeptide-transferase: AN232_26035.
  MurAc(oyl-L-Ala-D-gamma-Glu-L-Lys-D-Ala-D-Ala)-diphospho-undecaprenol => Undecaprenyl-diphospho-N-acetylmuramoyl-(N-acetylglucosamine)-L-alanyl-gamma-D-glutamyl-L-lysyl-D-alanyl-D-alanine. MurAc(oyl-L-Ala-D-gamma-Glu-L-Lys-D-Ala-D-Ala)-diphospho-undecaprenol + UDP-N-acetyl-alpha-D-glucosamine <=> Undecaprenyl-diphospho-N-acetylmuramoyl-(N-acetylglucosamine)-L-alanyl-gamma-D-glutamyl-L-lysyl-D-alanyl-D-alanine + UDP (R05662, EC 2.4.1.227). Catalysed by UDP-N-acetylglucosamine--N-acetylmuramyl-(pentapeptide) pyrophosphoryl-undecaprenol N-acetylglucosamine transferase: murG (AN232_26020).
  UDP-N-acetylmuramoyl-L-alanyl-D-glutamate => UDP-N-acetylmuramoyl-L-alanyl-gamma-D-glutamyl-meso-2,6-diaminopimelate. ATP + UDP-N-acetylmuramoyl-L-alanyl-D-glutamate + meso-2,6-Diaminoheptanedioate <=> ADP + Orthophosphate + UDP-N-acetylmuramoyl-L-alanyl-gamma-D-glutamyl-meso-2,6-diaminopimelate (R02788, EC 6.3.2.13). Catalysed by UDP-N-acetylmuramoyl-L-alanyl-D-glutamate--2,6-diaminopimelate ligase: AN232_26045.
  UDP-N-acetylmuramoyl-L-alanyl-gamma-D-glutamyl-meso-2,6-diaminopimelate + D-Alanyl-D-alanine => UDP-N-acetylmuramoyl-L-alanyl-D-glutamyl-6-carboxy-L-lysyl-D-alanyl-D-alanine. ATP + UDP-N-acetylmuramoyl-L-alanyl-gamma-D-glutamyl-meso-2,6-diaminopimelate + D-Alanyl-D-alanine <=> ADP + Orthophosphate + UDP-N-acetylmuramoyl-L-alanyl-D-glutamyl-6-carboxy-L-lysyl-D-alanyl-D-alanine (R04617, EC 6.3.2.10). Catalysed by UDP-N-acetylmuramoyl-tripeptide--D-alanyl-D-alanine ligase: AN232_26040.
  UDP-N-acetylmuramoyl-L-alanyl-D-glutamyl-6-carboxy-L-lysyl-D-alanyl-D-alanine + di-trans,poly-cis-Undecaprenyl phosphate => Undecaprenyl-diphospho-N-acetylmuramoyl-L-alanyl-D-glutamyl-meso-2,6-diaminopimeloyl-D-alanyl-D-alanine. UDP-N-acetylmuramoyl-L-alanyl-D-glutamyl-6-carboxy-L-lysyl-D-alanyl-D-alanine + di-trans,poly-cis-Undecaprenyl phosphate <=> UMP + Undecaprenyl-diphospho-N-acetylmuramoyl-L-alanyl-D-glutamyl-meso-2,6-diaminopimeloyl-D-alanyl-D-alanine (R05630, EC 2.7.8.13). Catalysed by phospho-N-acetylmuramoyl-pentapeptide-transferase: AN232_26035.
  Undecaprenyl-diphospho-N-acetylmuramoyl-L-alanyl-D-glutamyl-meso-2,6-diaminopimeloyl-D-alanyl-D-alanine => Undecaprenyl-diphospho-N-acetylmuramoyl-(N-acetylglucosamine)-L-alanyl-D-glutamyl-meso-2,6-diaminopimeloyl-D-alanyl-D-alanine. Undecaprenyl-diphospho-N-acetylmuramoyl-L-alanyl-D-glutamyl-meso-2,6-diaminopimeloyl-D-alanyl-D-alanine + UDP-N-acetyl-alpha-D-glucosamine <=> Undecaprenyl-diphospho-N-acetylmuramoyl-(N-acetylglucosamine)-L-alanyl-D-glutamyl-meso-2,6-diaminopimeloyl-D-alanyl-D-alanine + UDP (R05032, EC 2.4.1.227). Catalysed by UDP-N-acetylglucosamine--N-acetylmuramyl-(pentapeptide) pyrophosphoryl-undecaprenol N-acetylglucosamine transferase: murG.
  UDP-N-acetyl-3-(1-carboxyvinyl)-D-glucosamine => UDP-N-acetylmuramate. UDP-N-acetylmuramate + NADP+ <=> UDP-N-acetyl-3-(1-carboxyvinyl)-D-glucosamine + NADPH + H+ (R03192, EC 1.3.1.98). Catalysed by UDP-N-acetylmuramate dehydrogenase: AN232_03085.
  D-Alanine <=> D-Alanyl-D-alanine. ATP + 2 D-Alanine <=> ADP + Orthophosphate + D-Alanyl-D-alanine (R01150, EC 6.3.2.4). Catalysed by D-alanine-D-alanine ligase: ddl (AN232_26010), AN232_24495.
  trans,trans-Farnesyl diphosphate => di-trans,poly-cis-Undecaprenyl diphosphate. trans,trans-Farnesyl diphosphate + 8 Isopentenyl diphosphate <=> di-trans,poly-cis-Undecaprenyl diphosphate + 8 Diphosphate (R06447, EC 2.5.1.31). Catalysed by undecaprenyl diphosphate synthase: AN232_25600.
  di-trans,poly-cis-Undecaprenyl diphosphate => di-trans,poly-cis-Undecaprenyl phosphate. di-trans,poly-cis-Undecaprenyl diphosphate + H2O <=> di-trans,poly-cis-Undecaprenyl phosphate + Orthophosphate (R05627, EC 3.6.1.27). Catalysed by undecaprenyl-diphosphatase: AN232_08040; undecaprenyl-diphosphatase: AN232_22110.

Other genes on the map
  AN232_07185: monofunctional biosynthetic peptidoglycan transglycosylase [K03814; EC 2.4.99.28]
  AN232_06225: carboxypeptidase/penicillin-binding protein 1A [K05366; EC 2.4.99.28, 3.4.16.4]
  mrcB (AN232_25720): bifunctional glycosyl transferase/transpeptidase [K05365; EC 2.4.99.28, 3.4.16.4]
  AN232_11005: penicillin-binding protein 1C [K05367; EC 2.4.99.28]
  mrdA (AN232_14935): penicillin-binding protein 2 [K05515; EC 3.4.16.4]
  AN232_23150: penicillin-binding protein 2 [K05515; EC 3.4.16.4]
  AN232_16165: peptidoglycan glycosyltransferase FtsI [K03587; EC 3.4.16.4]
  AN232_26050: peptidoglycan glycosyltransferase FtsI [K03587; EC 3.4.16.4]
  AN232_22120: serine-type D-Ala-D-Ala carboxypeptidase [K07258; EC 3.4.16.4]
  AN232_23165: serine-type D-Ala-D-Ala carboxypeptidase [K07258; EC 3.4.16.4]
  AN232_13880: serine-type D-Ala-D-Ala carboxypeptidase DacD [K07258; EC 3.4.16.4]
  AN232_07315: serine-type D-Ala-D-Ala carboxypeptidase [K07259; EC 3.4.16.4, 3.4.21.-]

Compounds on the reference map, across all species
UDP-N-acetyl-alpha-D-glucosamine; D-Alanine; trans,trans-Farnesyl diphosphate; UDP-N-acetylmuramoyl-L-alanyl-D-glutamate; D-Alanyl-D-alanine; UDP-N-acetylmuramate; UDP-N-acetylmuramoyl-L-alanine; di-trans,poly-cis-Undecaprenyl diphosphate; UDP-N-acetyl-3-(1-carboxyvinyl)-D-glucosamine; UDPMurNAc(oyl-L-Ala-D-gamma-Glu-L-Lys-D-Ala-D-Ala); MurAc(oyl-L-Ala-D-gamma-Glu-L-Lys-D-Ala-D-Ala)-diphospho-undecaprenol; UDP-N-acetylmuramoyl-L-alanyl-gamma-D-glutamyl-meso-2,6-diaminopimelate; UDP-N-acetylmuramoyl-L-alanyl-D-glutamyl-6-carboxy-L-lysyl-D-alanyl-D-alanine; UDP-N-acetylmuramoyl-L-alanyl-gamma-D-glutamyl-L-lysine; Undecaprenyl-diphospho-N-acetylmuramoyl-(N-acetylglucosamine)-L-alanyl-gamma-D-glutamyl-L-lysyl-D-alanyl-D-alanine; Undecaprenyl-diphospho-N-acetylmuramoyl-(N-acetylglucosamine)-L-alanyl-D-isoglutaminyl-L-lysyl-D-alanyl-D-alanine; Undecaprenyl-diphospho-N-acetylmuramoyl-(N-acetylglucosamine)-L-alanyl-D-isoglutaminyl-L-lysyl-(glycyl)5-D-alanyl-D-alanine; Crosslinked peptidoglycan; Undecaprenyl-diphospho-N-acetylmuramoyl-L-alanyl-D-glutamyl-meso-2,6-diaminopimeloyl-D-alanyl-D-alanine; Undecaprenyl-diphospho-N-acetylmuramoyl-(N-acetylglucosamine)-L-alanyl-D-glutamyl-meso-2,6-diaminopimeloyl-D-alanyl-D-alanine; Undecaprenyl-diphospho-N-acetylmuramoyl-(N-acetylglucosamine)-L-alanyl-D-isoglutaminyl-L-lysyl-(glycyl)-D-alanyl-D-alanine; Undecaprenyl-diphospho-N-acetylmuramoyl-(N-acetylglucosamine)-L-alanyl-D-isoglutaminyl-L-lysyl-(glycyl)3-D-alanyl-D-alanine; Undecaprenyl-diphospho-N-acetylmuramoyl-(N-acetylglucosamine)-L-alanyl-gamma-D-glutamyl-L-lysyl-(L-alanyl-L-alanyl)-D-alanyl-D-alanine; Undecaprenyl-diphospho-N-acetylmuramoyl-(N-acetylglucosamine)-L-alanyl-gamma-D-glutamyl-L-lysyl-(L-alanyl)-D-alanyl-D-alanine; di-trans,poly-cis-Undecaprenyl phosphate; di-trans,poly-cis-Undecaprenol; UDP-N-acetyl-alpha-D-muramoyl-L-alanyl-L-glutamate

This pathway is Peptidoglycan biosynthesis - Citrobacter sp. CRE-46.
KEGG pathway cie00550
Class: Metabolism > Glycan biosynthesis and metabolism

Peptidoglycan is a macromolecule made of long aminosugar strands cross-linked by short peptides. It forms the cell wall in bacteria surrounding the cytoplasmic membrane. The glycan strands are typically comprised of repeating N-acetylglucosamine (GlcNAc) and N-acetylmuramic acid (MurNAc) disaccharides. Each MurNAc is linked to a peptide of three to five amino acid residues. Disaccharide subunits are first assembled on the cytoplasmic side of the bacterial membrane on a polyisoprenoid anchor (lipid I and II). Polymerization of disaccharide subunits by transglycosylases and cross-linking of glycan strands by transpeptidases occur on the other side of the membrane. Bacterial cell wall biosynthesis inhibitors form a major class of antibiotics.

Related pathways
  D-Amino acid metabolism; Amino sugar and nucleotide sugar metabolism; Terpenoid backbone biosynthesis
